Monoterpenoid biosynthesis in Helicobacter cinaedi
Subsystem of 213.62 (emmamglass/Bacterial_Pathogens_GENRE_Database), a genome-scale metabolic model of Helicobacter cinaedi. It holds 3 reactions and 1 gene.
The model file names no subsystems; reactions are grouped by the subsystem or pathway that their identifiers have in BiGG, VMH, KEGG or MetaCyc, so a group may be only a fragment of its pathway.

1. (-)-Limonene,NADPH:oxygen oxidoreductase (6-hydroxylating) (rxn01786_c), EC 1.14.13.48
   Limonene + NADPH + O2 + H+ => (-)-trans-Carveol + H2O + NADP  (cytosol)
   Genes: ag:AAC25032

2. Carveol Dehydrogenase (rxn19263_c), EC 1.1.1.243
   NADP + (-)-trans-Carveol <=> Carvol + NADPH + H+  (cytosol)
   Genes: ag:AAC25032

3. (-)-Limonene,NADPH:oxygen oxidoreductase (7-hydroxylating) (rxn01788_c), EC 1.14.13.49
   NADPH + O2 + H+ + Limonene => Perillyl alcohol + H2O + NADP  (cytosol)
   Genes: ag:AAC25032